Metabolic pathways - Minwuia sp. contig_746 (part 3 of 4)
KEGG pathway minw01100
Organism: Minwuia sp. contig_746 (Prokaryotes > Bacteria > Alphaproteobacteria > Minwuia)
Genes are placed on KEGG's reference pathway by orthology. The organism may not use every step.
Only part of this genome's gene assignments is listed here.

[Further reactions]
* UDP-3-O-(3-hydroxytetradecanoyl)-N-acetylglucosamine <=> UDP-3-O-(3-hydroxytetradecanoyl)-D-glucosamine. UDP-3-O-(3-hydroxytetradecanoyl)-N-acetylglucosamine + H2O <=> UDP-3-O-(3-hydroxytetradecanoyl)-D-glucosamine + Acetate (R04587, EC 3.5.1.108). Catalysed by UDP-3-O-[3-hydroxymyristoyl] N-acetylglucosamine deacetylase: lpxC (ACMVY4_09505).
* UDP-3-O-(3-hydroxytetradecanoyl)-D-glucosamine <=> UDP-2,3-bis(3-hydroxytetradecanoyl)glucosamine. UDP-3-O-(3-hydroxytetradecanoyl)-D-glucosamine + (3R)-3-Hydroxytetradecanoyl-[acyl-carrier protein] <=> UDP-2,3-bis(3-hydroxytetradecanoyl)glucosamine + Acyl-carrier protein (R04550, EC 2.3.1.191). Catalysed by UDP-3-O-[3-hydroxymyristoyl] glucosamine N-acyltransferase: lpxD (ACMVY4_14015).
* UDP-2,3-bis(3-hydroxytetradecanoyl)glucosamine + Lipid X <=> Lipid A disaccharide. UDP-2,3-bis(3-hydroxytetradecanoyl)glucosamine + Lipid X <=> UDP + Lipid A disaccharide (R04606, EC 2.4.1.182). Catalysed by lipid-A-disaccharide synthase: lpxB (ACMVY4_14035).
* Lipid A disaccharide <=> 2,3,2'3'-Tetrakis(3-hydroxytetradecanoyl)-D-glucosaminyl-1,6-beta-D-glucosamine 1,4'-bisphosphate. ATP + Lipid A disaccharide <=> ADP + 2,3,2'3'-Tetrakis(3-hydroxytetradecanoyl)-D-glucosaminyl-1,6-beta-D-glucosamine 1,4'-bisphosphate (R04657, EC 2.7.1.130). Catalysed by tetraacyldisaccharide 4'-kinase: lpxK (ACMVY4_19315).
* Glycolate + Oxygen <=> Glyoxylate + Hydrogen peroxide (R00475, EC 1.1.3.15). Catalysed by glycolate dehydrogenase iron-sulfur subunit: glcF (ACMVY4_00830).
* Glyoxylate + L-Glutamate <=> 2-Oxoglutarate + Glycine. Glycine + 2-Oxoglutarate <=> Glyoxylate + L-Glutamate (R00372, EC 2.6.1.44). Catalysed by alanine-glyoxylate transaminase / serine-glyoxylate transaminase / serine-pyruvate transaminase: ACMVY4_01905.
* Glyoxylate <=> Glycine. L-Alanine + Glyoxylate <=> Pyruvate + Glycine (R00369, EC 2.6.1.44). Catalysed by alanine-glyoxylate transaminase / serine-glyoxylate transaminase / serine-pyruvate transaminase: ACMVY4_01905.
* Malonyl-[acp] methyl ester <=> 3-Ketoglutaryl-[acp] methyl ester. Malonyl-[acp] methyl ester + Malonyl-[acyl-carrier protein] <=> 3-Ketoglutaryl-[acp] methyl ester + CO2 + Acyl-carrier protein (R10115, EC 2.3.1.179, 2.3.1.41). Catalysed by 3-oxoacyl-[acyl-carrier-protein] synthase I: fabB; 3-oxoacyl-[acyl-carrier-protein] synthase II: fabF, ACMVY4_21915.
* 3-Ketoglutaryl-[acp] methyl ester <=> 3-Hydroxyglutaryl-[acp] methyl ester. 3-Ketoglutaryl-[acp] methyl ester + NADPH + H+ <=> 3-Hydroxyglutaryl-[acp] methyl ester + NADP+ (R10116, EC 1.1.1.100). Catalysed by 3-oxoacyl-[acyl-carrier protein] reductase: ACMVY4_09235.
* Glutaryl-[acp] methyl ester <=> 3-Ketopimeloyl-[acp] methyl ester. Glutaryl-[acp] methyl ester + Malonyl-[acyl-carrier protein] <=> 3-Ketopimeloyl-[acp] methyl ester + CO2 + Acyl-carrier protein (R10119, EC 2.3.1.179, 2.3.1.41). Catalysed by 3-oxoacyl-[acyl-carrier-protein] synthase I: fabB; 3-oxoacyl-[acyl-carrier-protein] synthase II: fabF, ACMVY4_21915.
* 3-Ketopimeloyl-[acp] methyl ester <=> 3-Hydroxypimeloyl-[acp] methyl ester. 3-Ketopimeloyl-[acp] methyl ester + NADPH + H+ <=> 3-Hydroxypimeloyl-[acp] methyl ester + NADP+ (R10120, EC 1.1.1.100). Catalysed by 3-oxoacyl-[acyl-carrier protein] reductase: ACMVY4_09235.
* GTP <=> 2,5-Diamino-6-(5-phospho-D-ribosylamino)pyrimidin-4(3H)-one. GTP + 4 H2O <=> Formate + 2,5-Diamino-6-(5-phospho-D-ribosylamino)pyrimidin-4(3H)-one + 2 Orthophosphate (R00425, EC 3.5.4.25). Catalysed by GTP cyclohydrolase II: ribA (ACMVY4_03505); 3,4-dihydroxy 2-butanone 4-phosphate synthase / GTP cyclohydrolase II: ribB (ACMVY4_20395).
* 2,5-Diamino-6-(5-phospho-D-ribosylamino)pyrimidin-4(3H)-one <=> 5-Amino-6-(5'-phosphoribosylamino)uracil. 2,5-Diamino-6-(5-phospho-D-ribosylamino)pyrimidin-4(3H)-one + H2O <=> 5-Amino-6-(5'-phosphoribosylamino)uracil + Ammonia (R03459, EC 3.5.4.26). Catalysed by diaminohydroxyphosphoribosylaminopyrimidine deaminase / 5-amino-6-(5-phosphoribosylamino)uracil reductase: ribD (ACMVY4_20405).
* 5-Amino-6-(5'-phosphoribosylamino)uracil <=> 5-Amino-6-(5'-phospho-D-ribitylamino)uracil. 5-Amino-6-(5'-phospho-D-ribitylamino)uracil + NADP+ <=> 5-Amino-6-(5'-phosphoribosylamino)uracil + NADPH + H+ (R03458, EC 1.1.1.193). Catalysed by diaminohydroxyphosphoribosylaminopyrimidine deaminase / 5-amino-6-(5-phosphoribosylamino)uracil reductase: ribD.
* D-Ribulose 5-phosphate <=> L-3,4-Dihydroxybutan-2-one 4-phosphate. D-Ribulose 5-phosphate <=> L-3,4-Dihydroxybutan-2-one 4-phosphate + Formate (R07281, EC 4.1.99.12). Catalysed by 3,4-dihydroxy 2-butanone 4-phosphate synthase: ribB (ACMVY4_18065); 3,4-dihydroxy 2-butanone 4-phosphate synthase / GTP cyclohydrolase II: ribB.
* 1-Deoxy-D-xylulose 5-phosphate + Iminoglycine + Thiocarboxy-[sulfur-carrier protein] <=> 2-[(2R,5Z)-2-Carboxy-4-methylthiazol-5(2H)-ylidene]ethyl phosphate. 1-Deoxy-D-xylulose 5-phosphate + Iminoglycine + Thiocarboxy-[sulfur-carrier protein] <=> 2-[(2R,5Z)-2-Carboxy-4-methylthiazol-5(2H)-ylidene]ethyl phosphate + Sulfur-carrier protein + 2 H2O (R10247, EC 2.8.1.10). Catalysed by thiazole synthase: thiS (ACMVY4_15635).
* Thiamin monophosphate <=> Thiamin diphosphate. ATP + Thiamin monophosphate <=> ADP + Thiamin diphosphate (R00617, EC 2.7.4.16). Catalysed by thiamine-monophosphate kinase: thiL (ACMVY4_20380).
* 4-Hydroxybenzoate + all-trans-Polyprenyl diphosphate <=> 4-Hydroxy-3-polyprenylbenzoate. all-trans-Polyprenyl diphosphate + 4-Hydroxybenzoate <=> 4-Hydroxy-3-polyprenylbenzoate + Diphosphate (R05000, EC 2.5.1.39). Catalysed by 4-hydroxybenzoate polyprenyltransferase: ubiA (ACMVY4_14385).
* 2-Polyprenyl-6-hydroxyphenol <=> 2-Polyprenyl-6-methoxyphenol. 2-Polyprenyl-6-hydroxyphenol + S-Adenosyl-L-methionine <=> 2-Polyprenyl-6-methoxyphenol + S-Adenosyl-L-homocysteine (R08769, EC 2.1.1.222). Catalysed by 2-polyprenyl-6-hydroxyphenyl methylase / 3-demethylubiquinone-9 3-methyltransferase: ubiG (ACMVY4_22390).
* 3-Demethylubiquinol <=> Ubiquinol. S-Adenosyl-L-methionine + 3-Demethylubiquinol <=> S-Adenosyl-L-homocysteine + Ubiquinol (R12657, EC 2.1.1.64). Catalysed by 2-polyprenyl-6-hydroxyphenyl methylase / 3-demethylubiquinone-9 3-methyltransferase: ubiG.
* O-Succinyl-L-homoserine <=> L-Cystathionine. O-Succinyl-L-homoserine + L-Cysteine <=> L-Cystathionine + Succinate (R03260, EC 2.5.1.48). Catalysed by cystathionine gamma-synthase: ACMVY4_19030.
* L-Cystathionine <=> L-Homocysteine. L-Cystathionine + H2O <=> L-Homocysteine + Ammonia + Pyruvate (R01286, EC 4.4.1.13). Catalysed by cysteine-S-conjugate beta-lyase: metC (ACMVY4_15395).
* Phenylacetic acid <=> Phenylacetyl-CoA. ATP + Phenylacetic acid + CoA <=> AMP + Diphosphate + Phenylacetyl-CoA (R02539, EC 6.2.1.30). Catalysed by phenylacetate-CoA ligase: paaK (ACMVY4_06215).
* Phenylacetyl-CoA <=> 2-(1,2-Epoxy-1,2-dihydrophenyl)acetyl-CoA. Phenylacetyl-CoA + Oxygen + NADPH + H+ <=> 2-(1,2-Epoxy-1,2-dihydrophenyl)acetyl-CoA + H2O + NADP+ (R09838, EC 1.14.13.149). Catalysed by ring-1,2-phenylacetyl-CoA epoxidase subunit PaaA: paaA (ACMVY4_18930); ring-1,2-phenylacetyl-CoA epoxidase subunit PaaB: paaB (ACMVY4_18925); ring-1,2-phenylacetyl-CoA epoxidase subunit PaaC: paaC (ACMVY4_18920); ring-1,2-phenylacetyl-CoA epoxidase subunit PaaD: paaD (ACMVY4_18915); ring-1,2-phenylacetyl-CoA epoxidase subunit PaaE: ACMVY4_18905.
* Coproporphyrin III <=> Fe-coproporphyrin III. Fe-coproporphyrin III + 2 H+ <=> Coproporphyrin III + Fe2+ (R11329, EC 4.99.1.9). Catalysed by protoporphyrin/coproporphyrin ferrochelatase: hemH.
* 3-Hydroxy-L-kynurenine <=> 3-Hydroxyanthranilate. 3-Hydroxy-L-kynurenine + H2O <=> 3-Hydroxyanthranilate + L-Alanine (R02668, EC 3.7.1.3). Catalysed by kynureninase: kynU (ACMVY4_19970).
* Quinolinate <=> Nicotinate D-ribonucleotide. Nicotinate D-ribonucleotide + Diphosphate + CO2 <=> Quinolinate + 5-Phospho-alpha-D-ribose 1-diphosphate (R03348, EC 2.4.2.19). Catalysed by nicotinate-nucleotide pyrophosphorylase (carboxylating): ACMVY4_05465.
* (Z)-But-2-ene-1,2,3-tricarboxylate <=> (2S,3R)-3-Hydroxybutane-1,2,3-tricarboxylate. (2S,3R)-3-Hydroxybutane-1,2,3-tricarboxylate <=> (Z)-But-2-ene-1,2,3-tricarboxylate + H2O (R04425, EC 4.2.1.99). Catalysed by aconitate hydratase A / 2-methylisocitrate dehydratase: acnA.
* 3-Methylbutanoyl-CoA <=> 3-Methylcrotonyl-CoA. 3-Methylbutanoyl-CoA + FAD <=> 3-Methylcrotonyl-CoA + FADH2 (R04095, EC 1.3.8.7). Catalysed by acyl-CoA dehydrogenase: ACMVY4_11365, ACMVY4_15020, ACMVY4_19520, ACMVY4_20530, ACMVY4_20605.
* D-Mannose 6-phosphate <=> D-Mannose 1-phosphate (R01818, EC 5.4.2.8). Catalysed by phosphomannomutase: pgmG (ACMVY4_07060).
* D-Glyceraldehyde 3-phosphate + Pyruvate <=> 1-Deoxy-D-xylulose 5-phosphate. Pyruvate + D-Glyceraldehyde 3-phosphate <=> 1-Deoxy-D-xylulose 5-phosphate + CO2 (R05636, EC 2.2.1.7). Catalysed by 1-deoxy-D-xylulose-5-phosphate synthase: dxs (ACMVY4_02850).
* Oxaloacetate <=> L-Aspartate. L-Aspartate + 2-Oxoglutarate <=> Oxaloacetate + L-Glutamate (R00355, EC 2.6.1.1). Catalysed by aspartate aminotransferase: ACMVY4_14150.
* Glycine <=> 5-Aminolevulinate. Succinyl-CoA + Glycine <=> 5-Aminolevulinate + CoA + CO2 (R00830, EC 2.3.1.37). Catalysed by 5-aminolevulinate synthase: hemA (ACMVY4_11010).
* Sirohydrochlorin <=> Siroheme. Siroheme + 2 H+ <=> Fe2+ + Sirohydrochlorin (R02864, EC 4.99.1.4). Catalysed by uroporphyrin-III C-methyltransferase / precorrin-2 dehydrogenase / sirohydrochlorin ferrochelatase: cysG.
* Anthraniloyl-CoA <=> 2-Methylquinolin-4-ol. Anthraniloyl-CoA + 2 Malonyl-CoA <=> 2-Methylquinolin-4-ol + 3 CO2 + 3 CoA (R12049, EC 2.3.1.-). Catalysed by acyl carrier protein: ACMVY4_22175.
* Indoleglycerol phosphate <=> Indole. Indoleglycerol phosphate <=> Indole + D-Glyceraldehyde 3-phosphate (R02340, EC 4.2.1.20). Catalysed by tryptophan synthase alpha chain: trpA (ACMVY4_11755).
* 3-Methyl-2-oxobutanoic acid <=> 2-Dehydropantoate. 5,10-Methylenetetrahydrofolate + 3-Methyl-2-oxobutanoic acid + H2O <=> Tetrahydrofolate + 2-Dehydropantoate (R01226, EC 2.1.2.11). Catalysed by 3-methyl-2-oxobutanoate hydroxymethyltransferase: panB (ACMVY4_14615), panB (ACMVY4_17990).
* Pantetheine 4'-phosphate <=> Dephospho-CoA. ATP + Pantetheine 4'-phosphate <=> Diphosphate + Dephospho-CoA (R03035, EC 2.7.7.3). Catalysed by pantetheine-phosphate adenylyltransferase: coaD (ACMVY4_18860).
* 2-Dehydro-3-deoxy-D-arabino-heptonate 7-phosphate <=> 3-Dehydroquinate. 2-Dehydro-3-deoxy-D-arabino-heptonate 7-phosphate <=> 3-Dehydroquinate + Orthophosphate (R03083, EC 4.2.3.4). Catalysed by 3-dehydroquinate synthase: aroB (ACMVY4_00990).
* Shikimate 3-phosphate <=> 5-O-(1-Carboxyvinyl)-3-phosphoshikimate. Phosphoenolpyruvate + Shikimate 3-phosphate <=> Orthophosphate + 5-O-(1-Carboxyvinyl)-3-phosphoshikimate (R03460, EC 2.5.1.19). Catalysed by 3-phosphoshikimate 1-carboxyvinyltransferase: aroA (ACMVY4_04270).
* 5-O-(1-Carboxyvinyl)-3-phosphoshikimate <=> Chorismate. 5-O-(1-Carboxyvinyl)-3-phosphoshikimate <=> Chorismate + Orthophosphate (R01714, EC 4.2.3.5). Catalysed by chorismate synthase: aroC (ACMVY4_01020).
* D-Glucose 1-phosphate <=> UDP-glucose. UTP + D-Glucose 1-phosphate <=> Diphosphate + UDP-glucose (R00289, EC 2.7.7.9). Catalysed by UTP--glucose-1-phosphate uridylyltransferase: galU (ACMVY4_07050).
* O-Phospho-4-hydroxy-L-threonine <=> 2-Amino-3-oxo-4-phosphonooxybutyrate. O-Phospho-4-hydroxy-L-threonine + NAD+ <=> 2-Amino-3-oxo-4-phosphonooxybutyrate + NADH + H+ (R05681, EC 1.1.1.262). Catalysed by 4-hydroxythreonine-4-phosphate dehydrogenase: pdxA (ACMVY4_02275).
* 2-Amino-3-oxo-4-phosphonooxybutyrate <=> 3-Amino-2-oxopropyl phosphate. 2-Amino-3-oxo-4-phosphonooxybutyrate <=> 3-Amino-2-oxopropyl phosphate + CO2 (R07406, EC 1.1.1.262). Catalysed by 4-hydroxythreonine-4-phosphate dehydrogenase: pdxA.
* Pyridoxine phosphate <=> Pyridoxal phosphate. Pyridoxine phosphate + Oxygen <=> Hydrogen peroxide + Pyridoxal phosphate (R00278, EC 1.4.3.5). Catalysed by pyridoxamine 5'-phosphate oxidase: pdxH (ACMVY4_21840).
* IMP <=> Inosine. IMP + H2O <=> Inosine + Orthophosphate (R01126, EC 3.1.3.5). Catalysed by 5'/3'-nucleotidase: surE (ACMVY4_00355).
* AMP <=> Adenosine. AMP + H2O <=> Adenosine + Orthophosphate (R00183, EC 3.1.3.5). Catalysed by 5'/3'-nucleotidase: surE.
* L-Glutamine <=> Carbamoyl phosphate. 2 ATP + L-Glutamine + HCO3- + H2O <=> 2 ADP + Orthophosphate + L-Glutamate + Carbamoyl phosphate (R00575, EC 6.3.5.5). Catalysed by carbamoyl-phosphate synthase small subunit: carA (ACMVY4_20580).
* 1-Hydroxy-1,2-dihydrolycopene <=> 3,4-Dehydrorhodopin. 1-Hydroxy-1,2-dihydrolycopene + Acceptor <=> 3,4-Dehydrorhodopin + Reduced acceptor (R07520, EC 1.3.99.27). Catalysed by 1-hydroxycarotenoid 3,4-desaturase: crtD (ACMVY4_10945).
* Rhodovibrin <=> Hydroxyspirilloxanthin (R07523, EC 1.3.99.27). Catalysed by 1-hydroxycarotenoid 3,4-desaturase: crtD.
* Indoleglycerol phosphate <=> L-Tryptophan. L-Serine + Indoleglycerol phosphate <=> L-Tryptophan + D-Glyceraldehyde 3-phosphate + H2O (R02722, EC 4.2.1.20). Catalysed by tryptophan synthase alpha chain: trpA.
* (2R)-3-Sulfolactate <=> 3-Sulfopyruvate. (2R)-3-Sulfolactate + NAD+ <=> 3-Sulfopyruvate + NADH + H+ (R07136, EC 1.1.1.37). Catalysed by malate dehydrogenase: mdh.
* L-Aspartate 4-semialdehyde <=> L-2,4-Diaminobutanoate. L-Glutamate + L-Aspartate 4-semialdehyde <=> 2-Oxoglutarate + L-2,4-Diaminobutanoate (R06977, EC 2.6.1.76). Catalysed by diaminobutyrate-2-oxoglutarate transaminase: ectB (ACMVY4_12910).
* L-2,4-Diaminobutanoate <=> N(gamma)-Acetyldiaminobutyrate. L-2,4-Diaminobutanoate + Acetyl-CoA <=> N(gamma)-Acetyldiaminobutyrate + CoA (R06978, EC 2.3.1.178). Catalysed by L-2,4-diaminobutyric acid acetyltransferase: ectA (ACMVY4_12905).
* L-Tyrosine <=> 3-(4-Hydroxyphenyl)pyruvate. L-Tyrosine + 2-Oxoglutarate <=> 3-(4-Hydroxyphenyl)pyruvate + L-Glutamate (R00734, EC 2.6.1.1, 2.6.1.9). Catalysed by aspartate aminotransferase: ACMVY4_14150; histidinol-phosphate aminotransferase: hisC.
* Homogentisate <=> 4-Maleylacetoacetate. Homogentisate + Oxygen <=> 4-Maleylacetoacetate (R02519, EC 1.13.11.5). Catalysed by homogentisate 1,2-dioxygenase: hmgA (ACMVY4_16395).
* 4-Maleylacetoacetate <=> 4-Fumarylacetoacetate (R03181, EC 5.2.1.2). Catalysed by maleylacetoacetate isomerase: maiA (ACMVY4_14420).
* (R)-Pantoate + beta-Alanine <=> Pantothenate. ATP + (R)-Pantoate + beta-Alanine <=> AMP + Diphosphate + Pantothenate (R02473, EC 6.3.2.1). Catalysed by pantoate--beta-alanine ligase: panC (ACMVY4_17280).
* O-Phospho-L-homoserine <=> L-Threonine. O-Phospho-L-homoserine + H2O <=> L-Threonine + Orthophosphate (R01466, EC 4.2.3.1). Catalysed by threonine synthase: thrC (ACMVY4_00070).
* Dephospho-CoA <=> CoA. ATP + Dephospho-CoA <=> ADP + CoA (R00130, EC 2.7.1.24). Catalysed by dephospho-CoA kinase: coaE (ACMVY4_03860).
* Trimethylamine <=> 2-(Methylthio)ethanesulfonate. Trimethylamine + Coenzyme M <=> 2-(Methylthio)ethanesulfonate + Dimethylamine (R09124, EC 2.1.1.250). Catalysed by trimethylamine---corrinoid protein Co-methyltransferase: ACMVY4_07310.
* Acetoacetate <=> (R)-3-Hydroxybutanoate. (R)-3-Hydroxybutanoate + NAD+ <=> Acetoacetate + NADH + H+ (R01361, EC 1.1.1.30). Catalysed by 3-hydroxybutyrate dehydrogenase: ACMVY4_17210.
* GTP <=> (8S)-3',8-Cyclo-7,8-dihydroguanosine 5'-triphosphate. GTP + S-Adenosyl-L-methionine + Reduced acceptor <=> (8S)-3',8-Cyclo-7,8-dihydroguanosine 5'-triphosphate + 5'-Deoxyadenosine + L-Methionine + Acceptor (R09394, EC 4.1.99.22). Catalysed by GTP 3',8-cyclase: moaA (ACMVY4_18565).
* (8S)-3',8-Cyclo-7,8-dihydroguanosine 5'-triphosphate <=> Precursor Z. (8S)-3',8-Cyclo-7,8-dihydroguanosine 5'-triphosphate + H2O <=> Precursor Z + Diphosphate (R11372, EC 4.6.1.17). Catalysed by cyclic pyranopterin monophosphate synthase: moaC (ACMVY4_16895).
* Molybdopterin <=> Adenylated molybdopterin. ATP + Molybdopterin <=> Diphosphate + Adenylated molybdopterin (R09726, EC 2.7.7.75). Catalysed by molybdopterin adenylyltransferase: moaB (ACMVY4_01435).
* L-Histidine <=> Hercynine. L-Histidine + 3 S-Adenosyl-L-methionine + H+ <=> Hercynine + 3 S-Adenosyl-L-homocysteine (R01169, EC 2.1.1.44). Catalysed by L-histidine Nalpha-methyltransferase: egtD (ACMVY4_17100).
* (S)-1-Pyrroline-5-carboxylate <=> L-Proline. L-Proline + NADP+ <=> (S)-1-Pyrroline-5-carboxylate + NADPH + H+ (R01251, EC 1.5.1.2). Catalysed by pyrroline-5-carboxylate reductase: proC (ACMVY4_10045).
* Sulfate <=> Adenylyl sulfate. ATP + Sulfate <=> Diphosphate + Adenylyl sulfate (R00529, EC 2.7.7.4). Catalysed by bifunctional enzyme CysN/CysC: cysN (ACMVY4_15320); sulfate adenylyltransferase subunit 2: cysD (ACMVY4_15325).
* Adenylyl sulfate <=> 3'-Phosphoadenylyl sulfate. ATP + Adenylyl sulfate <=> ADP + 3'-Phosphoadenylyl sulfate (R00509, EC 2.7.1.25). Catalysed by bifunctional enzyme CysN/CysC: cysN.
* (R)-2-Methylmalate <=> 2-Methylmaleate. (R)-2-Methylmalate <=> 2-Methylmaleate + H2O (R03896, EC 4.2.1.35). Catalysed by 3-isopropylmalate/(R)-2-methylmalate dehydratase large subunit: leuC; 3-isopropylmalate/(R)-2-methylmalate dehydratase small subunit: leuD.
* 2-Methylmaleate <=> D-erythro-3-Methylmalate. 2-Methylmaleate + H2O <=> D-erythro-3-Methylmalate (R03898, EC 4.2.1.35). Catalysed by 3-isopropylmalate/(R)-2-methylmalate dehydratase large subunit: leuC; 3-isopropylmalate/(R)-2-methylmalate dehydratase small subunit: leuD.
* (S)-1-Pyrroline-5-carboxylate <=> L-Proline. L-Proline + NAD+ <=> (S)-1-Pyrroline-5-carboxylate + NADH + H+ (R01248, EC 1.5.1.2). Catalysed by pyrroline-5-carboxylate reductase: proC.
* GMP <=> Guanosine. GMP + H2O <=> Guanosine + Orthophosphate (R01227, EC 3.1.3.5). Catalysed by 5'/3'-nucleotidase: surE.
* O-Phospho-L-serine <=> L-Serine. O-Phospho-L-serine + H2O <=> L-Serine + Orthophosphate (R00582, EC 3.1.3.3). Catalysed by phosphoserine phosphatase: serB (ACMVY4_01795).
* Phenylpyruvate <=> L-Phenylalanine. L-Phenylalanine + 2-Oxoglutarate <=> Phenylpyruvate + L-Glutamate (R00694, EC 2.6.1.1, 2.6.1.9). Catalysed by aspartate aminotransferase: ACMVY4_14150; histidinol-phosphate aminotransferase: hisC.
* gamma-L-Glutamyl-L-cysteine <=> Glutathione. ATP + gamma-L-Glutamyl-L-cysteine + Glycine <=> ADP + Orthophosphate + Glutathione (R00497, EC 6.3.2.3). Catalysed by glutathione synthase: gshB (ACMVY4_13730).
* UDP-N-acetyl-alpha-D-glucosamine <=> UDP-N-acetyl-D-mannosamine (R00420, EC 5.1.3.14). Catalysed by UDP-N-acetylglucosamine 2-epimerase (non-hydrolysing): wecB (ACMVY4_02480).
* Hexadecanoic acid <=> Palmitoyl-CoA. ATP + Hexadecanoic acid + CoA <=> AMP + Palmitoyl-CoA + Diphosphate (R01280, EC 6.2.1.3). Catalysed by long-chain-fatty-acid---CoA ligase: ACMVY4_00150, ACMVY4_01540, ACMVY4_03095, ACMVY4_15165.
* Ubiquinone + NADH + H+ => Ubiquinol + NAD+. Ubiquinone + NADH + H+ + 4 H+ <=> Ubiquinol + NAD+ + 4 H+ (R11945, EC 7.1.1.2). Catalysed by NADH-quinone oxidoreductase subunit A: ACMVY4_14845; NADH-quinone oxidoreductase subunit E: nuoE (ACMVY4_14865); NADH-quinone oxidoreductase subunit G: nuoG (ACMVY4_14875); NADH-quinone oxidoreductase subunit H: nuoH (ACMVY4_14880); NADH-quinone oxidoreductase subunit I: nuoI (ACMVY4_14885); NADH-quinone oxidoreductase subunit K: nuoK (ACMVY4_14895); NADH-quinone oxidoreductase subunit M: ACMVY4_14905; NADH-quinone oxidoreductase subunit N: nuoN (ACMVY4_14910).
* Thiosulfate <=> Sulfate. Thiosulfate + 5 H2O + 8 Ferricytochrome c <=> 2 Sulfate + 8 Ferrocytochrome c + 10 H+ (R10151). Catalysed by L-cysteine S-thiosulfotransferase: soxA (ACMVY4_12760), soxA (ACMVY4_18300); L-cysteine S-thiosulfotransferase: soxX (ACMVY4_12775), soxX (ACMVY4_20500); sulfane dehydrogenase subunit SoxC: soxC (ACMVY4_12750); sulfur-oxidizing protein SoxZ: soxZ (ACMVY4_12765), soxZ (ACMVY4_20490).
* 2-Oxoadipate <=> Glutaryl-CoA. 2-Oxoadipate + CoA + NAD+ <=> Glutaryl-CoA + CO2 + NADH + H+ (R01933, EC 1.2.1.-). Catalysed by dihydrolipoyl dehydrogenase: lpdA.
* Malonyl-[acyl-carrier protein] + Hexadecanoyl-[acp] <=> 3-Oxostearoyl-[acp]. Hexadecanoyl-[acp] + Malonyl-[acyl-carrier protein] <=> 3-Oxostearoyl-[acp] + Acyl-carrier protein + CO2 (R07762, EC 2.3.1.179, 2.3.1.41). Catalysed by 3-oxoacyl-[acyl-carrier-protein] synthase I: fabB; 3-oxoacyl-[acyl-carrier-protein] synthase II: fabF, ACMVY4_21915.
* 3-Oxostearoyl-[acp] <=> (3R)-3-Hydroxyoctadecanoyl-[acyl-carrier protein]. 3-Oxostearoyl-[acp] + NADPH + H+ <=> (3R)-3-Hydroxyoctadecanoyl-[acyl-carrier protein] + NADP+ (R07763, EC 1.1.1.100). Catalysed by 3-oxoacyl-[acyl-carrier protein] reductase: ACMVY4_09235.
* Retinol <=> Retinal. Retinol + NAD+ <=> Retinal + NADH + H+ (R02124, EC 1.1.1.1). Catalysed by alcohol dehydrogenase, propanol-preferring: ACMVY4_01880, ACMVY4_12075.
* CoA <=> Acyl-carrier protein. CoA + Apo-[acyl-carrier protein] <=> Adenosine 3',5'-bisphosphate + Acyl-carrier protein (R01625, EC 2.7.8.7). Catalysed by holo-[acyl-carrier protein] synthase: acpS (ACMVY4_21870).
* Pantetheine 4'-phosphate <=> Dephospho-CoA. Dephospho-CoA + H2O <=> Pantetheine 4'-phosphate + AMP (R03036, EC 3.6.1.9). Catalysed by nucleoside triphosphate diphosphatase: mazG (ACMVY4_16945).
* Acetyl-CoA <=> Malonyl-CoA. Malonyl-CoA <=> Acetyl-CoA + CO2 (R00233, EC 4.1.1.9). Catalysed by malonyl-CoA decarboxylase: ACMVY4_14795.
* Acetyl-CoA <=> Malonyl-CoA. Malonyl-CoA + Pyruvate <=> Acetyl-CoA + Oxaloacetate (R00353, EC 2.1.3.1). Catalysed by methylmalonyl-CoA carboxyltransferase 12S subunit: ACMVY4_16465.
* 2-Chloro-3-oxoadipate <=> 2,5-Dichloro-4-oxohex-2-enedioate. 2,5-Dichloro-4-oxohex-2-enedioate + 2 NADH + 2 H+ <=> 2-Chloro-3-oxoadipate + Hydrochloric acid + 2 NAD+ (R06848, EC 1.3.1.32). Catalysed by maleylacetate reductase: ACMVY4_08405, ACMVY4_14335.
* 2,5-Dichloro-4-oxohex-2-enedioate <=> 2,5-Dichloro-carboxymethylenebut-2-en-4-olide. 2,5-Dichloro-carboxymethylenebut-2-en-4-olide + H2O <=> 2,5-Dichloro-4-oxohex-2-enedioate (R06835, EC 3.1.1.45). Catalysed by carboxymethylenebutenolidase: ACMVY4_12165.
* L-Glutamate <=> L-Glutamine. L-Glutamine + H2O <=> L-Glutamate + Ammonia (R00256, EC 3.5.1.2, 6.3.5.5). Catalysed by glutaminase: glsA (ACMVY4_06425); carbamoyl-phosphate synthase small subunit: carA; phosphoribosylformylglycinamidine synthase subunit PurQ / glutaminase: purQ.
* L-Glutamate <=> (S)-1-Pyrroline-5-carboxylate. (S)-1-Pyrroline-5-carboxylate + NAD+ + 2 H2O <=> L-Glutamate + NADH + H+ (R00707, EC 1.2.1.88). Catalysed by RHH-type transcriptional regulator, proline utilization regulon repressor / proline dehydrogenase / delta 1-pyrroline-5-carboxylate dehydrogenase: putA.
* 2-Oxoglutarate <=> L-Glutamate. L-Glutamate + NAD+ + H2O <=> 2-Oxoglutarate + Ammonia + NADH + H+ (R00243, EC 1.4.1.2). Catalysed by glutamate dehydrogenase: ACMVY4_01215.
* (4R)-4-Hydroxy-2-oxoglutarate <=> L-erythro-4-Hydroxyglutamate. L-erythro-4-Hydroxyglutamate + 2-Oxoglutarate <=> (4R)-4-Hydroxy-2-oxoglutarate + L-Glutamate (R05052, EC 2.6.1.1). Catalysed by aspartate aminotransferase: ACMVY4_14150.
* L-erythro-4-Hydroxyglutamate <=> L-1-Pyrroline-3-hydroxy-5-carboxylate. L-1-Pyrroline-3-hydroxy-5-carboxylate + NAD+ + 2 H2O <=> L-erythro-4-Hydroxyglutamate + NADH + H+ (R04444, EC 1.2.1.88). Catalysed by RHH-type transcriptional regulator, proline utilization regulon repressor / proline dehydrogenase / delta 1-pyrroline-5-carboxylate dehydrogenase: putA.
* L-erythro-4-Hydroxyglutamate <=> L-1-Pyrroline-3-hydroxy-5-carboxylate. L-1-Pyrroline-3-hydroxy-5-carboxylate + NADP+ + 2 H2O <=> L-erythro-4-Hydroxyglutamate + NADPH + H+ (R04445, EC 1.2.1.88). Catalysed by RHH-type transcriptional regulator, proline utilization regulon repressor / proline dehydrogenase / delta 1-pyrroline-5-carboxylate dehydrogenase: putA.
* L-erythro-4-Hydroxyglutamate <=> L-4-Hydroxyglutamate semialdehyde. L-erythro-4-Hydroxyglutamate + NADH + H+ <=> L-4-Hydroxyglutamate semialdehyde + NAD+ + H2O (R05051, EC 1.2.1.88). Catalysed by RHH-type transcriptional regulator, proline utilization regulon repressor / proline dehydrogenase / delta 1-pyrroline-5-carboxylate dehydrogenase: putA.
* Glyoxylate <=> Glycolate. Glycolate + Acceptor <=> Glyoxylate + Reduced acceptor (R00476, EC 1.1.99.14). Catalysed by glycolate dehydrogenase iron-sulfur subunit: glcF.
* L-Serine + Glyoxylate <=> Glycine + Hydroxypyruvate. L-Serine + Pyruvate <=> Hydroxypyruvate + L-Alanine (R00585, EC 2.6.1.51). Catalysed by alanine-glyoxylate transaminase / serine-glyoxylate transaminase / serine-pyruvate transaminase: ACMVY4_01905.
* Pyridoxine <=> Pyridoxine phosphate. ATP + Pyridoxine <=> ADP + Pyridoxine phosphate (R01909, EC 2.7.1.35). Catalysed by pyridoxine kinase: pdxY (ACMVY4_13595).
* Hydroxypyruvate <=> 2-Hydroxy-3-oxopropanoate (R01394, EC 5.3.1.22). Catalysed by hydroxypyruvate isomerase: ACMVY4_06720.
* Methylphosphonate <=> alpha-D-Ribose 1-methylphosphonate 5-triphosphate. ATP + Methylphosphonate <=> alpha-D-Ribose 1-methylphosphonate 5-triphosphate + Adenine (R10185, EC 2.7.8.37). Catalysed by alpha-D-ribose 1-methylphosphonate 5-triphosphate synthase subunit PhnL: phnL (ACMVY4_20020); alpha-D-ribose 1-methylphosphonate 5-triphosphate synthase subunit PhnH: phnH (ACMVY4_20040); alpha-D-ribose 1-methylphosphonate 5-triphosphate synthase subunit PhnG: phnG (ACMVY4_20045).
* alpha-D-Ribose 1,2-cyclic phosphate 5-phosphate <=> D-Ribose 1,5-bisphosphate. alpha-D-Ribose 1,2-cyclic phosphate 5-phosphate + H2O <=> D-Ribose 1,5-bisphosphate (R10205, EC 3.1.4.55). Catalysed by phosphoribosyl 1,2-cyclic phosphate phosphodiesterase: ACMVY4_15500.
* D-Ribose 1,5-bisphosphate <=> 5-Phospho-alpha-D-ribose 1-diphosphate. D-Ribose 1,5-bisphosphate + ATP <=> 5-Phospho-alpha-D-ribose 1-diphosphate + ADP (R06836, EC 2.7.4.23). Catalysed by ribose 1,5-bisphosphokinase: phnN (ACMVY4_20005).
* Pyruvate <=> Acetyl-CoA. Pyruvate + CoA + NAD+ <=> Acetyl-CoA + CO2 + NADH + H+ (R00209, EC 1.2.1.104). Catalysed by pyruvate dehydrogenase E1 component subunit alpha: pdhA (ACMVY4_17725); dihydrolipoyl dehydrogenase: lpdA.
* Pyruvate <=> L-Cysteine. L-Cysteine + H2O <=> Hydrogen sulfide + Pyruvate + Ammonia (R00782, EC 4.4.1.13). Catalysed by cysteine-S-conjugate beta-lyase: metC.
* L-Cystine <=> Thiocysteine. L-Cystine + H2O <=> Pyruvate + Ammonia + Thiocysteine (R02408, EC 4.4.1.13). Catalysed by cysteine-S-conjugate beta-lyase: metC.
* L-Cysteate <=> 3-Sulfopyruvate. L-Cysteate + 2-Oxoglutarate <=> 3-Sulfopyruvate + L-Glutamate (R02433, EC 2.6.1.1). Catalysed by aspartate aminotransferase: ACMVY4_14150.
* 3-Sulfinylpyruvate <=> 3-Sulfino-L-alanine. 3-Sulfino-L-alanine + 2-Oxoglutarate <=> 3-Sulfinylpyruvate + L-Glutamate (R02619, EC 2.6.1.1). Catalysed by aspartate aminotransferase: ACMVY4_14150.
* Mercaptopyruvate <=> L-Cysteine. L-Cysteine + 2-Oxoglutarate <=> Mercaptopyruvate + Glutamate (R00896, EC 2.6.1.1). Catalysed by aspartate aminotransferase: ACMVY4_14150.
* Phosphoenolpyruvate <=> Enolpyruvoyl-2-diphospho-5'-guanosine. Phosphoenolpyruvate + GTP <=> Enolpyruvoyl-2-diphospho-5'-guanosine + Diphosphate (R12646, EC 2.7.7.105). Catalysed by 2-phospho-L-lactate/phosphoenolpyruvate guanylyltransferase: cofC.
* Enolpyruvoyl-2-diphospho-5'-guanosine <=> Dehydro coenzyme F420-0. Enolpyruvoyl-2-diphospho-5'-guanosine + 7,8-Didemethyl-8-hydroxy-5-deazariboflavin <=> GMP + Dehydro coenzyme F420-0 (R12648, EC 2.7.8.28). Catalysed by LPPG:FO 2-phospho-L-lactate transferase: cofD.
* 2-Oxoglutarate <=> Succinyl-CoA. 2-Oxoglutarate + CoA + NAD+ <=> Succinyl-CoA + CO2 + NADH + H+ (R08549, EC 1.2.1.105). Catalysed by dihydrolipoyl dehydrogenase: lpdA.
* D-Glutamate <=> D-Glutamine. D-Glutamine + H2O <=> D-Glutamate + Ammonia (R01579, EC 3.5.1.2). Catalysed by glutaminase: glsA; phosphoribosylformylglycinamidine synthase subunit PurQ / glutaminase: purQ.
* 2-Methylpropanoyl-CoA <=> 2-Methylprop-2-enoyl-CoA. 2-Methylpropanoyl-CoA + Acceptor <=> 2-Methylprop-2-enoyl-CoA + Reduced acceptor (R02661, EC 1.3.8.7). Catalysed by acyl-CoA dehydrogenase: ACMVY4_11365, ACMVY4_15020, ACMVY4_19520, ACMVY4_20530, ACMVY4_20605.
* (S)-3-Hydroxyisobutyrate <=> (S)-Methylmalonate semialdehyde. (S)-3-Hydroxyisobutyrate + NAD+ <=> (S)-Methylmalonate semialdehyde + NADH + H+ (R05066, EC 1.1.1.31). Catalysed by 3-hydroxyisobutyrate dehydrogenase: mmsB (ACMVY4_20925).
* 2,5-Dihydroxybenzoate <=> Maleylpyruvate. 2,5-Dihydroxybenzoate + Oxygen <=> Maleylpyruvate (R02656, EC 1.13.11.4). Catalysed by gentisate 1,2-dioxygenase: gtdA (ACMVY4_13120).
* L-Phenylalanine <=> 2-Phenylacetamide. L-Phenylalanine + Oxygen <=> 2-Phenylacetamide + CO2 (R00698, EC 1.11.1.21). Catalysed by catalase-peroxidase: katG (ACMVY4_18155).
* L-Phenylalanine <=> L-Tyrosine. Tetrahydrobiopterin + L-Phenylalanine + Oxygen <=> Dihydrobiopterin + L-Tyrosine + H2O (R01795, EC 1.14.16.1). Catalysed by phenylalanine-4-hydroxylase: phhA (ACMVY4_12595).
* 4-Coumaryl alcohol <=> p-Hydroxyphenyl lignin (R04007, EC 1.11.1.21). Catalysed by catalase-peroxidase: katG.
* Coniferyl alcohol <=> Guaiacyl lignin (R02596, EC 1.11.1.21). Catalysed by catalase-peroxidase: katG.
